Biosynthesis of cofactors - Companilactobacillus crustorum
KEGG pathway lct01240
Organism: Companilactobacillus crustorum (Prokaryotes > Bacteria > Bacilli > Companilactobacillus)
Derived from the reference map by orthology, which does not show that the pathway is active here.
Class: Pathway map

## Coenzyme A biosynthesis, pantothenate => CoA (module M00120, complete in this genome)
Step 1: Pantothenate => D-4'-Phosphopantothenate. ATP + Pantothenate <=> ADP + D-4'-Phosphopantothenate (R03018, EC 2.7.1.33). Catalysed by type I pantothenate kinase: BI355_2070.
Step 2: D-4'-Phosphopantothenate => (R)-4'-Phosphopantothenoyl-L-cysteine. CTP + D-4'-Phosphopantothenate + L-Cysteine <=> CMP + Diphosphate + (R)-4'-Phosphopantothenoyl-L-cysteine (R04231, EC 6.3.2.5). Catalysed by phosphopantothenoylcysteine decarboxylase / phosphopantothenate---cysteine ligase: BI355_0702.
Step 3: (R)-4'-Phosphopantothenoyl-L-cysteine => Pantetheine 4'-phosphate. (R)-4'-Phosphopantothenoyl-L-cysteine <=> Pantetheine 4'-phosphate + CO2 (R03269, EC 4.1.1.36). Catalysed by phosphopantothenoylcysteine decarboxylase / phosphopantothenate---cysteine ligase: BI355_0702.
Step 4: Pantetheine 4'-phosphate => Dephospho-CoA. ATP + Pantetheine 4'-phosphate <=> Diphosphate + Dephospho-CoA (R03035, EC 2.7.7.3). Catalysed by pantetheine-phosphate adenylyltransferase: BI355_1255.
Step 5: Dephospho-CoA => CoA. ATP + Dephospho-CoA <=> ADP + CoA (R00130, EC 2.7.1.24). Catalysed by dephospho-CoA kinase: BI355_0772.

## C1-unit interconversion, prokaryotes (module M00140, complete in this genome)
Step 1: Tetrahydrofolate => 5,10-Methylenetetrahydrofolate. 5,10-Methylenetetrahydrofolate + Glycine + H2O <=> Tetrahydrofolate + L-Serine (R00945, EC 2.1.2.1). Catalysed by glycine hydroxymethyltransferase: BI355_1360.
Step 2: 5,10-Methylenetetrahydrofolate <=> 5,10-Methenyltetrahydrofolate. 5,10-Methylenetetrahydrofolate + NADP+ <=> 5,10-Methenyltetrahydrofolate + NADPH (R01220, EC 1.5.1.5). Catalysed by methylenetetrahydrofolate dehydrogenase (NADP+) / methenyltetrahydrofolate cyclohydrolase: BI355_0830.
Step 3: 5,10-Methenyltetrahydrofolate <=> 10-Formyltetrahydrofolate. 5,10-Methenyltetrahydrofolate + H2O <=> 10-Formyltetrahydrofolate + H+ (R01655, EC 3.5.4.9). Catalysed by methylenetetrahydrofolate dehydrogenase (NADP+) / methenyltetrahydrofolate cyclohydrolase: BI355_0830.
Step 4: 10-Formyltetrahydrofolate => Tetrahydrofolate. Tetrahydrofolate + Formate + ATP <=> ADP + Orthophosphate + 10-Formyltetrahydrofolate (R00943, EC 6.3.4.3). Catalysed by formate--tetrahydrofolate ligase: BI355_1068.

## De novo pyrimidine biosynthesis, glutamine (+ PRPP) => UMP (module M00051, partly present)
Step 1: L-Glutamine => Carbamoyl phosphate. 2 ATP + L-Glutamine + HCO3- + H2O <=> 2 ADP + Orthophosphate + L-Glutamate + Carbamoyl phosphate (R00575, EC 6.3.5.5). Catalysed by carbamoyl-phosphate synthase large subunit: BI355_1073, BI355_1995; carbamoyl-phosphate synthase small subunit: BI355_1072, BI355_1997.
Step 2: Carbamoyl phosphate => N-Carbamoyl-L-aspartate. Carbamoyl phosphate + L-Aspartate <=> Orthophosphate + N-Carbamoyl-L-aspartate (R01397, EC 2.1.3.2). Catalysed by aspartate carbamoyltransferase catalytic subunit: BI355_1238.
Step 3: N-Carbamoyl-L-aspartate => (S)-Dihydroorotate. (S)-Dihydroorotate + H2O <=> N-Carbamoyl-L-aspartate (R01993, EC 3.5.2.3). Catalysed by dihydroorotase: BI355_1237.
Step 4: (S)-Dihydroorotate => Orotate. (S)-Dihydroorotate + Quinone <=> Orotate + Hydroquinone (R01868, EC 1.3.5.2). Catalysed by dihydroorotate dehydrogenase: BI355_1234.
Step 5: Orotate + 5-Phospho-alpha-D-ribose 1-diphosphate => Orotidine 5'-phosphate. Orotidine 5'-phosphate + Diphosphate <=> Orotate + 5-Phospho-alpha-D-ribose 1-diphosphate (R01870, EC 2.4.2.10). Catalysed by orotate phosphoribosyltransferase: BI355_1235.
Step 6: Orotidine 5'-phosphate => UMP. Orotidine 5'-phosphate <=> UMP + CO2 (R00965, EC 4.1.1.23). Catalysed by orotidine-5'-phosphate decarboxylase: BI355_1236.

## Adenine ribonucleotide biosynthesis, IMP => ADP,ATP (module M00049, partly present)
Step 1: IMP => N6-(1,2-Dicarboxyethyl)-AMP. GTP + IMP + L-Aspartate <=> GDP + Orthophosphate + N6-(1,2-Dicarboxyethyl)-AMP (R01135, EC 6.3.4.4). Catalysed by adenylosuccinate synthase: BI355_2207.
Step 2: N6-(1,2-Dicarboxyethyl)-AMP => AMP. N6-(1,2-Dicarboxyethyl)-AMP <=> Fumarate + AMP (R01083, EC 4.3.2.2). Catalysed by adenylosuccinate lyase: BI355_1722.
Step 3: AMP => ADP. ATP + AMP <=> 2 ADP (R00127, EC 2.7.4.3). Catalysed by adenylate kinase: BI355_0427.
Step 4: ADP => ATP. Reaction R00331. No gene is listed for this step.

## Pyrimidine ribonucleotide biosynthesis, UMP => UDP/UTP,CDP/CTP (module M00052, partly present)
Step 1: UMP <=> UDP. ATP + UMP <=> ADP + UDP (R00158, EC 2.7.4.22). Catalysed by uridylate kinase: BI355_0892.
Step 2: UDP <=> UTP. Reaction R00156. No gene is listed for this step.
Step 3: UTP => CTP. ATP + UTP + Ammonia <=> ADP + Orthophosphate + CTP (R00571, EC 6.3.4.2). Catalysed by CTP synthase: BI355_0369. Alternatively: ATP + UTP + L-Glutamine + H2O <=> ADP + Orthophosphate + CTP + L-Glutamate (R00573, EC 6.3.4.2). Catalysed by CTP synthase: BI355_0369.
Step 4: CTP <=> CDP. Reaction R00570. No gene is listed for this step.

## Further reactions
- 2-Succinylbenzoate => 2-Succinylbenzoyl-CoA. ATP + 2-Succinylbenzoate + CoA <=> AMP + Diphosphate + 2-Succinylbenzoyl-CoA (R04030, EC 6.2.1.26). Catalysed by o-succinylbenzoate---CoA ligase: BI355_1859.
- 1,4-Dihydroxy-2-naphthoyl-CoA => 1,4-Dihydroxy-2-naphthoate. 1,4-Dihydroxy-2-naphthoyl-CoA + H2O <=> 1,4-Dihydroxy-2-naphthoate + CoA (R07262, EC 3.1.2.28). Catalysed by 1,4-dihydroxy-2-naphthoyl-CoA hydrolase: BI355_1858.
- L-Glutamate => L-Glutamyl-tRNA(Glu). tRNA(Glu) + L-Glutamate + ATP <=> L-Glutamyl-tRNA(Glu) + Diphosphate + AMP (R05578, EC 6.1.1.24). Catalysed by nondiscriminating glutamyl-tRNA synthetase: BI355_0503.
- Protoporphyrin => Heme. Protoporphyrin + Fe2+ <=> Heme + 2 H+ (R00310, EC 4.98.1.1). Catalysed by protoporphyrin/coproporphyrin ferrochelatase: BI355_0135, BI355_0140.
- 3-Ketoglutaryl-[acp] methyl ester => 3-Hydroxyglutaryl-[acp] methyl ester. 3-Ketoglutaryl-[acp] methyl ester + NADPH + H+ <=> 3-Hydroxyglutaryl-[acp] methyl ester + NADP+ (R10116, EC 1.1.1.100). Catalysed by 3-oxoacyl-[acyl-carrier protein] reductase: BI355_1556.
- 3-Ketopimeloyl-[acp] methyl ester => 3-Hydroxypimeloyl-[acp] methyl ester. 3-Ketopimeloyl-[acp] methyl ester + NADPH + H+ <=> 3-Hydroxypimeloyl-[acp] methyl ester + NADP+ (R10120, EC 1.1.1.100). Catalysed by 3-oxoacyl-[acyl-carrier protein] reductase: BI355_1556.
- 5-Amino-6-(5'-phospho-D-ribitylamino)uracil => 5-Amino-6-(1-D-ribitylamino)uracil. 5-Amino-6-(5'-phospho-D-ribitylamino)uracil + H2O <=> 5-Amino-6-(1-D-ribitylamino)uracil + Orthophosphate (R07280, EC 3.1.3.104). Catalysed by FMN hydrolase / 5-amino-6-(5-phospho-D-ribitylamino)uracil phosphatase: BI355_0695, BI355_0727.
- Riboflavin => FMN. ATP + Riboflavin <=> ADP + FMN (R00549, EC 2.7.1.26). Catalysed by riboflavin kinase / FMN adenylyltransferase: BI355_0906.
- FMN => FAD. ATP + FMN <=> Diphosphate + FAD (R00161, EC 2.7.7.2). Catalysed by riboflavin kinase / FMN adenylyltransferase: BI355_0906.
- Adenylyl-[sulfur-carrier protein] => Thiocarboxy-[sulfur-carrier protein]. [Enzyme]-S-sulfanylcysteine + Adenylyl-[sulfur-carrier protein] + Reduced acceptor <=> AMP + Thiocarboxy-[sulfur-carrier protein] + [Enzyme]-cysteine + Acceptor (R07461, EC 2.8.1.4). Catalysed by tRNA uracil 4-sulfurtransferase: BI355_1306.
- 4-Amino-2-methyl-5-(phosphooxymethyl)pyrimidine => 4-Amino-5-hydroxymethyl-2-methylpyrimidine diphosphate. ATP + 4-Amino-2-methyl-5-(phosphooxymethyl)pyrimidine <=> ADP + 4-Amino-5-hydroxymethyl-2-methylpyrimidine diphosphate (R04509, EC 2.7.4.7). Catalysed by hydroxymethylpyrimidine/phosphomethylpyrimidine kinase: BI355_0041.
- 1,4-Dihydroxy-2-naphthoate + all-trans-Polyprenyl diphosphate => Demethylmenaquinol. all-trans-Polyprenyl diphosphate + 1,4-Dihydroxy-2-naphthoate <=> Demethylmenaquinol + Diphosphate + CO2 (R10757, EC 2.5.1.74). Catalysed by 1,4-dihydroxy-2-naphthoate polyprenyltransferase: BI355_0033, BI355_0747, BI355_2277.
- Demethylmenaquinol => Menaquinol. Demethylmenaquinol + S-Adenosyl-L-methionine <=> Menaquinol + S-Adenosyl-L-homocysteine (R09736, EC 2.1.1.163). Catalysed by demethylmenaquinone methyltransferase / 2-methoxy-6-polyprenyl-1,4-benzoquinol methylase: BI355_0185.
- 2-Methoxy-6-all-trans-polyprenyl-1,4-benzoquinol => 5-Methoxy-2-methyl-3-(all-trans-polyprenyl)benzene-1,4-diol. S-Adenosyl-L-methionine + 2-Methoxy-6-all-trans-polyprenyl-1,4-benzoquinol <=> S-Adenosyl-L-homocysteine + 5-Methoxy-2-methyl-3-(all-trans-polyprenyl)benzene-1,4-diol (R09737, EC 2.1.1.201). Catalysed by demethylmenaquinone methyltransferase / 2-methoxy-6-polyprenyl-1,4-benzoquinol methylase: BI355_0185.
- Coproporphyrin III => Fe-coproporphyrin III. Fe-coproporphyrin III + 2 H+ <=> Coproporphyrin III + Fe2+ (R11329, EC 4.99.1.9). Catalysed by protoporphyrin/coproporphyrin ferrochelatase: BI355_0135, BI355_0140.
- Fe-coproporphyrin III => Heme. Fe-coproporphyrin III + 2 Hydrogen peroxide <=> Heme + 2 CO2 + 4 H2O (R11522, EC 1.3.98.5). Catalysed by hydrogen peroxide-dependent heme synthase: BI355_0138.
- Nicotinate D-ribonucleotide => Deamino-NAD+. ATP + Nicotinate D-ribonucleotide <=> Diphosphate + Deamino-NAD+ (R03005, EC 2.7.7.18). Catalysed by nicotinate-nucleotide adenylyltransferase: BI355_0786, BI355_1395.
- Deamino-NAD+ => NAD+. ATP + Deamino-NAD+ + Ammonia <=> AMP + Diphosphate + NAD+ (R00189, EC 6.3.1.5). Catalysed by NAD+ synthase: BI355_1742.
- D-Fructose 6-phosphate => D-Mannose 6-phosphate. D-Mannose 6-phosphate <=> D-Fructose 6-phosphate (R00772, EC 5.3.1.8). Catalysed by mannose-6-phosphate isomerase: BI355_0536.
- Dihydropteroate => Dihydrofolate. ATP + Dihydropteroate + L-Glutamate <=> ADP + Orthophosphate + Dihydrofolate (R02237, EC 6.3.2.12, 6.3.2.17). Catalysed by dihydrofolate synthase / folylpolyglutamate synthase: BI355_1304.
- Dihydrofolate <=> Tetrahydrofolate. Tetrahydrofolate + NAD+ <=> Dihydrofolate + NADH + H+ (R00936, EC 1.5.1.3). Catalysed by dihydrofolate reductase: BI355_1121.
- Dihydrofolate <=> Tetrahydrofolate. Tetrahydrofolate + NADP+ <=> Dihydrofolate + NADPH + H+ (R00939, EC 1.5.1.3). Catalysed by dihydrofolate reductase: BI355_1121.
- D-Glucose 1-phosphate => UDP-glucose. UTP + D-Glucose 1-phosphate <=> Diphosphate + UDP-glucose (R00289, EC 2.7.7.9). Catalysed by UTP--glucose-1-phosphate uridylyltransferase: BI355_1685.
- 2-Dehydropantoate => (R)-Pantoate. (R)-Pantoate + NADP+ <=> 2-Dehydropantoate + NADPH + H+ (R02472, EC 1.1.1.169). Catalysed by 2-dehydropantoate 2-reductase: BI355_0475.
- Thiamine => Thiamin diphosphate. ATP + Thiamine <=> AMP + Thiamin diphosphate (R00619, EC 2.7.6.2). Catalysed by thiamine pyrophosphokinase: BI355_0846.
- L-Valine <=> 3-Methyl-2-oxobutanoic acid. L-Valine + 2-Oxoglutarate <=> 3-Methyl-2-oxobutanoic acid + L-Glutamate (R01214, EC 2.6.1.42). Catalysed by branched-chain amino acid aminotransferase: BI355_1677.
- Dihydrolipoylprotein => Enzyme N6-(dihydrolipoyl)lysine. Dihydrolipoylprotein + Lipoyl-carrier protein E2 <=> Glycine cleavage system H + Enzyme N6-(dihydrolipoyl)lysine (R12432, EC 2.3.1.204). Catalysed by lipoyl-[GcvH]:protein N-lipoyltransferase: BI355_0366.
- Phylloquinone => Phylloquinol. Phylloquinone + NADH + H+ <=> Phylloquinol + NAD+ (R03816, EC 1.6.5.2). Catalysed by NAD(P)H dehydrogenase (quinone): BI355_2206.
- 7,8-Dihydroneopterin 3'-triphosphate => 6-Pyruvoyltetrahydropterin. 7,8-Dihydroneopterin 3'-triphosphate <=> 6-Pyruvoyltetrahydropterin + Triphosphate (R04286, EC 4.2.3.12). Catalysed by 6-pyruvoyltetrahydropterin/6-carboxytetrahydropterin synthase: BI355_1475.
- Menaquinone => Menaquinol. Menaquinone + H+ + NADH <=> Menaquinol + NAD+ (R02964, EC 1.6.5.2). Catalysed by NAD(P)H dehydrogenase (quinone): BI355_2206.
- NAD+ => NADP+. ATP + NAD+ <=> ADP + NADP+ (R00104, EC 2.7.1.23). Catalysed by NAD+ kinase: BI355_1580.
- Dihydrofolate <=> Folate. Dihydrofolate + NAD+ <=> Folate + NADH + H+ (R02235, EC 1.5.1.3). Catalysed by dihydrofolate reductase: BI355_1121.
- Folate => Tetrahydrofolate. Tetrahydrofolate + 2 NAD+ <=> Folate + 2 NADH + 2 H+ (R00937, EC 1.5.1.3). Catalysed by dihydrofolate reductase: BI355_1121.
- Tetrahydrofolate <=> THF-L-glutamate. ATP + Tetrahydrofolate + L-Glutamate <=> ADP + Orthophosphate + THF-L-glutamate (R00942, EC 6.3.2.17). Catalysed by dihydrofolate synthase / folylpolyglutamate synthase: BI355_1304.
- Folate => Tetrahydrofolate. Tetrahydrofolate + 2 NADP+ <=> Folate + 2 NADPH + 2 H+ (R00940, EC 1.5.1.3). Catalysed by dihydrofolate reductase: BI355_1121.
- Dihydrofolate <=> Folate. Dihydrofolate + NADP+ <=> Folate + NADPH + H+ (R02236, EC 1.5.1.3). Catalysed by dihydrofolate reductase: BI355_1121.
- 4-Amino-5-hydroxymethyl-2-methylpyrimidine => 4-Amino-2-methyl-5-(phosphooxymethyl)pyrimidine. ATP + 4-Amino-5-hydroxymethyl-2-methylpyrimidine <=> ADP + 4-Amino-2-methyl-5-(phosphooxymethyl)pyrimidine (R03471, EC 2.7.1.49). Catalysed by hydroxymethylpyrimidine/phosphomethylpyrimidine kinase: BI355_0041.
- Enzyme N6-(dihydrolipoyl)lysine <=> Enzyme N6-(lipoyl)lysine. Enzyme N6-(dihydrolipoyl)lysine + NAD+ <=> Enzyme N6-(lipoyl)lysine + NADH + H+ (R07618, EC 1.8.1.4). Catalysed by dihydrolipoyl dehydrogenase: BI355_1263.
- L-Methionine => S-Adenosyl-L-methionine. Orthophosphate + Diphosphate + S-Adenosyl-L-methionine <=> ATP + L-Methionine + H2O (R00177, EC 2.5.1.6). Catalysed by S-adenosylmethionine synthetase: BI355_1454.
- Nicotinate => Nicotinate D-ribonucleotide. Nicotinate D-ribonucleotide + Diphosphate + ADP + Orthophosphate <=> Nicotinate + 5-Phospho-alpha-D-ribose 1-diphosphate + ATP + H2O + H+ (R01724, EC 6.3.4.21). Catalysed by nicotinate phosphoribosyltransferase: BI355_1743.
- L-Cysteine => [Enzyme]-S-sulfanylcysteine. [Enzyme]-cysteine + L-Cysteine <=> [Enzyme]-S-sulfanylcysteine + L-Alanine (R07460, EC 2.8.1.7). Catalysed by cysteine desulfurase: BI355_1277, BI355_1307.
- Octanoic acid => [Lipoyl-carrier protein E2]-N6-octanoyl-L-lysine. ATP + Octanoic acid + Lipoyl-carrier protein E2 <=> [Lipoyl-carrier protein E2]-N6-octanoyl-L-lysine + AMP + Diphosphate (R12429, EC 6.3.1.20). Catalysed by lipoate---protein ligase: BI355_1065.
- 7,8-Dihydrobiopterin => Tetrahydrobiopterin. Tetrahydrobiopterin + NADP+ <=> 7,8-Dihydrobiopterin + NADPH + H+ (R11765, EC 1.5.1.3). Catalysed by dihydrofolate reductase: BI355_1121.
- THF-polyglutamate <=> THF-polyglutamate. ATP + THF-polyglutamate(n) + L-Glutamate <=> ADP + Orthophosphate + THF-polyglutamate(n+1) (R04241, EC 6.3.2.17). Catalysed by dihydrofolate synthase / folylpolyglutamate synthase: BI355_1304.

## Modules complete in this genome
- C1-unit interconversion, prokaryotes (M00140)
- Coenzyme A biosynthesis, pantothenate => CoA (M00120)
